# Cardiolipin Biosynthesis CL(8:0/18:0/i-20:0/i-24:0) (PW241302)

Organism: Homo sapiens
Category: Metabolic

## Summary
Cardiolipin (CL) is an important component of the inner mitochondrial membrane where it constitutes about 20% of the total lipid composition. It is essential for the optimal function of numerous enzymes that are involved in mitochondrial energy metabolism (Wikipedia). Cardiolipin biosynthesis occurs mainly in the mitochondria, but there also exists an alternative synthesis route for CDP-diacylglycerol that takes place in the endoplasmic reticulum. This second route may supplement this pathway. All membrane-localized enzymes are coloured dark green in the image. First, dihydroxyacetone phosphate (or glycerone phosphate) from glycolysis is used by the cytosolic enzyme glycerol-3-phosphate dehydrogenase [NAD(+)] to synthesize sn-glycerol 3-phosphate. Second, the mitochondrial outer membrane enzyme glycerol-3-phosphate acyltransferase esterifies an acyl-group to the sn-1 position of sn-glycerol 3-phosphate to form 1-acyl-sn-glycerol 3-phosphate (lysophosphatidic acid or LPA). Third, the enzyme 1-acyl-sn-glycerol-3-phosphate acyltransferase converts LPA into phosphatidic acid (PA or 1,2-diacyl-sn-glycerol 3-phosphate) by esterifying an acyl-group to the sn-2 position of the glycerol backbone. PA is then transferred to the inner mitochondrial membrane to continue cardiolipin synthesis. Fourth, magnesium-dependent phosphatidate cytidylyltransferase catalyzes the conversion of PA into CDP-diacylglycerol. Fifth, CDP-diacylglycerol--glycerol-3-phosphate 3-phosphatidyltransferase synthesizes phosphatidylglycerophosphate (PGP). Sixth, phosphatidylglycerophosphatase and protein-tyrosine phosphatase dephosphorylates PGP to form phosphatidylglycerol (PG). Last, cardiolipin synthase catalyzes the synthesis of cardiolipin by transferring a phosphatidyl group from a second CDP-diacylglycerol to PG. It requires a divalent metal cation cofactor.

## Reactions among these elements
1. Dihydroxyacetone phosphate + NADH => Glycerol 3-phosphate + NAD; catalyst: Glycerol-3-phosphate dehydrogenase [NAD(+)], cytoplasmic (GPD1)
2. Octanoyl-CoA + Glycerol 3-phosphate => Coenzyme A + LysoPA(8:0/0:0); catalyst: Glycerol-3-phosphate acyltransferase (GPAM)
3. LysoPA(8:0/0:0) + Stearoyl-CoA => Coenzyme A + PA(8:0/18:0); catalyst: 1-Acyl-sn-glycerol-3-phosphate acyltransferase epsilon

## Proteins
Glycerol-3-phosphate dehydrogenase [NAD(+)], cytoplasmic (GPD1, P21695); 1-Acyl-sn-glycerol-3-phosphate acyltransferase epsilon (AGPAT5, Q9NUQ2); Phosphatidate cytidylyltransferase 2 (CDS2, O95674); CDP-diacylglycerol--glycerol-3-phosphate 3-phosphatidyltransferase, mitochondrial (PGS1, Q32NB8); Phosphatidylglycerophosphatase and protein-tyrosine phosphatase 1 (PTPMT1, Q8WUK0); Cardiolipin synthase (CRLS1, Q9UJA2); Glycerol-3-phosphate acyltransferase

## Genes in the diagram
GPAM

## Metabolites
CDP-DG(i-20:0/i-24:0); Coenzyme A; Cytidine monophosphate; Cytidine triphosphate; Dihydroxyacetone phosphate; Glycerol 3-phosphate; Hydrogen Ion; LysoPA(8:0/0:0); NAD; NADH; Octanoyl-CoA; PA(8:0/18:0); PG(16:0/16:0); Phosphate; Pyrophosphate; Stearoyl-CoA; Water

## References
PMID 16678169, PMID 21173190, PMID 22409430, PMID 16460752